Pathway: Biosynthesis of amino acids - Bradyrhizobium quebecense
KEGG pathway bqb01230
Organism: Bradyrhizobium quebecense (Prokaryotes > Bacteria > Alphaproteobacteria > Bradyrhizobium)
Derived from the reference map by orthology, which does not show that the pathway is active here.
Class: Pathway map

This map presents a modular architecture of the biosynthesis pathways of twenty amino acids, which may be viewed as consisting of the core part and its extensions. The core part is the KEGG module for conversion of three-carbon compounds from glyceraldehyde-3P to pyruvate, together with the pathways around serine and glycine. This KEGG module is the most conserved one in the KEGG MODULE database and is found in almost all the completely sequenced genomes. The extensions are the pathways containing the reaction modules RM001, RM033, RM032, and RM002 for biosynthesis of branched-chain amino acids (left) and basic amino acids (bottom), and the pathways for biosynthesis of histidine and aromatic amino acids (top right). It is interesting to note that the so-called essential amino acids that cannot be synthesized in human and other organisms generally appear in these extensions. Furthermore, the bottom extension of basic amino acids appears to be most divergent containing multiple pathways for lysine biosynthesis and multiple gene sets for arginine biosynthesis.

## Valine/isoleucine biosynthesis, pyruvate => valine / 2-oxobutanoate => isoleucine (module M00019, complete in this genome)
1) Pyruvate => (S)-2-Acetolactate. (S)-2-Acetolactate + CO2 <=> 2 Pyruvate (R00226, EC 2.2.1.6). Catalysed by acetolactate synthase I/II/III large subunit: J4P68_0008160, J4P68_0010305, J4P68_0010655, J4P68_0032010, J4P68_0035465; acetolactate synthase I/III small subunit: ilvN (J4P68_0008150).
2) (S)-2-Acetolactate <=> 3-Hydroxy-3-methyl-2-oxobutanoic acid (R05071, EC 1.1.1.86). Catalysed by ketol-acid reductoisomerase: ilvC (J4P68_0008130).
3) 3-Hydroxy-3-methyl-2-oxobutanoic acid => (R)-2,3-Dihydroxy-3-methylbutanoate. (R)-2,3-Dihydroxy-3-methylbutanoate + NADP+ <=> 3-Hydroxy-3-methyl-2-oxobutanoic acid + NADPH + H+ (R04440, EC 1.1.1.86). Catalysed by ketol-acid reductoisomerase: ilvC.
  Alternative to steps 2-3: (S)-2-Acetolactate => (R)-2,3-Dihydroxy-3-methylbutanoate. (R)-2,3-Dihydroxy-3-methylbutanoate + NADP+ <=> (S)-2-Acetolactate + NADPH + H+ (R04439, EC 1.1.1.86). Catalysed by ketol-acid reductoisomerase: ilvC.
4) (R)-2,3-Dihydroxy-3-methylbutanoate => 3-Methyl-2-oxobutanoic acid. (R)-2,3-Dihydroxy-3-methylbutanoate <=> 3-Methyl-2-oxobutanoic acid + H2O (R04441, EC 4.2.1.9). Catalysed by dihydroxy-acid dehydratase: ilvD (J4P68_0033305), ilvD (J4P68_0038600).
5) 3-Methyl-2-oxobutanoic acid <=> L-Valine. L-Valine + 2-Oxoglutarate <=> 3-Methyl-2-oxobutanoic acid + L-Glutamate (R01214, EC 2.6.1.42). Catalysed by branched-chain amino acid aminotransferase: J4P68_0011800.
6) New starting compound: 2-Oxobutanoate => (S)-2-Aceto-2-hydroxybutanoate. Pyruvate + 2-Oxobutanoate <=> (S)-2-Aceto-2-hydroxybutanoate + CO2 (R08648, EC 2.2.1.6). Catalysed by acetolactate synthase I/II/III large subunit: J4P68_0008160, J4P68_0010305, J4P68_0010655, J4P68_0032010, J4P68_0035465; acetolactate synthase I/III small subunit: ilvN.
7) (S)-2-Aceto-2-hydroxybutanoate <=> (R)-3-Hydroxy-3-methyl-2-oxopentanoate (R05069, EC 1.1.1.86). Catalysed by ketol-acid reductoisomerase: ilvC.
8) (R)-3-Hydroxy-3-methyl-2-oxopentanoate => (R)-2,3-Dihydroxy-3-methylpentanoate. (R)-2,3-Dihydroxy-3-methylpentanoate + NADP+ <=> (R)-3-Hydroxy-3-methyl-2-oxopentanoate + NADPH + H+ (R05068, EC 1.1.1.86). Catalysed by ketol-acid reductoisomerase: ilvC.
9) (R)-2,3-Dihydroxy-3-methylpentanoate => (S)-3-Methyl-2-oxopentanoic acid. (R)-2,3-Dihydroxy-3-methylpentanoate <=> (S)-3-Methyl-2-oxopentanoic acid + H2O (R05070, EC 4.2.1.9). Catalysed by dihydroxy-acid dehydratase: ilvD.
10) (S)-3-Methyl-2-oxopentanoic acid <=> L-Isoleucine. L-Isoleucine + 2-Oxoglutarate <=> (S)-3-Methyl-2-oxopentanoic acid + L-Glutamate (R02199, EC 2.6.1.42). Catalysed by branched-chain amino acid aminotransferase: J4P68_0011800.

## Lysine biosynthesis, succinyl-DAP pathway, aspartate => lysine (module M00016, complete in this genome)
1) L-Aspartate => 4-Phospho-L-aspartate. ATP + L-Aspartate <=> ADP + 4-Phospho-L-aspartate (R00480, EC 2.7.2.4). Catalysed by aspartate kinase: J4P68_0000985, J4P68_0021115.
2) 4-Phospho-L-aspartate => L-Aspartate 4-semialdehyde. L-Aspartate 4-semialdehyde + Orthophosphate + NADP+ <=> 4-Phospho-L-aspartate + NADPH + H+ (R02291, EC 1.2.1.11). Catalysed by aspartate-semialdehyde dehydrogenase: J4P68_0018500, J4P68_0038965.
3) L-Aspartate 4-semialdehyde => (2S,4S)-4-Hydroxy-2,3,4,5-tetrahydrodipicolinate. L-Aspartate 4-semialdehyde + Pyruvate <=> (2S,4S)-4-Hydroxy-2,3,4,5-tetrahydrodipicolinate + H2O (R10147, EC 4.3.3.7). Catalysed by 4-hydroxy-tetrahydrodipicolinate synthase: dapA (J4P68_0001875), J4P68_0002830, dapA (J4P68_0009580), J4P68_0010640, J4P68_0011695, J4P68_0038370.
4) (2S,4S)-4-Hydroxy-2,3,4,5-tetrahydrodipicolinate => 2,3,4,5-Tetrahydrodipicolinate. 2,3,4,5-Tetrahydrodipicolinate + NAD+ + H2O <=> (2S,4S)-4-Hydroxy-2,3,4,5-tetrahydrodipicolinate + NADH + H+ (R04198, EC 1.17.1.8). Catalysed by 4-hydroxy-tetrahydrodipicolinate reductase: dapB (J4P68_0019525). Alternatively: 2,3,4,5-Tetrahydrodipicolinate + NADP+ + H2O <=> (2S,4S)-4-Hydroxy-2,3,4,5-tetrahydrodipicolinate + NADPH + H+ (R04199, EC 1.17.1.8). Catalysed by 4-hydroxy-tetrahydrodipicolinate reductase: dapB.
5) 2,3,4,5-Tetrahydrodipicolinate => N-Succinyl-2-L-amino-6-oxoheptanedioate. Succinyl-CoA + 2,3,4,5-Tetrahydrodipicolinate + H2O <=> CoA + N-Succinyl-2-L-amino-6-oxoheptanedioate (R04365, EC 2.3.1.117). Catalysed by 2,3,4,5-tetrahydropyridine-2,6-dicarboxylate N-succinyltransferase: dapD (J4P68_0016615), dapD (J4P68_0032295).
6) N-Succinyl-2-L-amino-6-oxoheptanedioate => N-Succinyl-LL-2,6-diaminoheptanedioate. N-Succinyl-LL-2,6-diaminoheptanedioate + 2-Oxoglutarate <=> N-Succinyl-2-L-amino-6-oxoheptanedioate + L-Glutamate (R04475, EC 2.6.1.17). Catalysed by acetylornithine/N-succinyldiaminopimelate aminotransferase: J4P68_0015665, J4P68_0039280; N-succinyldiaminopimelate aminotransferase: J4P68_0035535.
7) N-Succinyl-LL-2,6-diaminoheptanedioate => LL-2,6-Diaminoheptanedioate. N-Succinyl-LL-2,6-diaminoheptanedioate + H2O <=> Succinate + LL-2,6-Diaminoheptanedioate (R02734, EC 3.5.1.18). Catalysed by succinyl-diaminopimelate desuccinylase: dapE (J4P68_0016625).
8) LL-2,6-Diaminoheptanedioate <=> meso-2,6-Diaminoheptanedioate (R02735, EC 5.1.1.7). Catalysed by diaminopimelate epimerase: dapF (J4P68_0018360).
9) meso-2,6-Diaminoheptanedioate => L-Lysine. meso-2,6-Diaminoheptanedioate <=> L-Lysine + CO2 (R00451, EC 4.1.1.20). Catalysed by diaminopimelate decarboxylase: lysA (J4P68_0014755).

## Histidine biosynthesis, PRPP => histidine (module M00026, complete in this genome)
1) 5-Phospho-alpha-D-ribose 1-diphosphate => 1-(5-Phospho-D-ribosyl)-ATP. 1-(5-Phospho-D-ribosyl)-ATP + Diphosphate <=> ATP + 5-Phospho-alpha-D-ribose 1-diphosphate (R01071, EC 2.4.2.17). Catalysed by ATP phosphoribosyltransferase: hisG (J4P68_0012085); ATP phosphoribosyltransferase regulatory subunit: J4P68_0012080.
2) 1-(5-Phospho-D-ribosyl)-ATP => Phosphoribosyl-AMP. 1-(5-Phospho-D-ribosyl)-ATP + H2O <=> Phosphoribosyl-AMP + Diphosphate (R04035, EC 3.6.1.31). Catalysed by phosphoribosyl-ATP pyrophosphohydrolase: J4P68_0019400, hisE (J4P68_0023880).
3) Phosphoribosyl-AMP => 5-(5-Phospho-D-ribosylaminoformimino)-1-(5-phosphoribosyl)-imidazole-4-carboxamide. Phosphoribosyl-AMP + H2O <=> 5-(5-Phospho-D-ribosylaminoformimino)-1-(5-phosphoribosyl)-imidazole-4-carboxamide (R04037, EC 3.5.4.19). Catalysed by phosphoribosyl-AMP cyclohydrolase: hisI (J4P68_0004265).
4) 5-(5-Phospho-D-ribosylaminoformimino)-1-(5-phosphoribosyl)-imidazole-4-carboxamide <=> N-(5'-Phospho-D-1'-ribulosylformimino)-5-amino-1-(5''-phospho-D-ribosyl)-4-imidazolecarboxamide (R04640, EC 5.3.1.16). Catalysed by phosphoribosylformimino-5-aminoimidazole carboxamide ribotide isomerase: hisA (J4P68_0019390).
5) N-(5'-Phospho-D-1'-ribulosylformimino)-5-amino-1-(5''-phospho-D-ribosyl)-4-imidazolecarboxamide => D-erythro-1-(Imidazol-4-yl)glycerol 3-phosphate. N-(5'-Phospho-D-1'-ribulosylformimino)-5-amino-1-(5''-phospho-D-ribosyl)-4-imidazolecarboxamide + L-Glutamine <=> D-erythro-1-(Imidazol-4-yl)glycerol 3-phosphate + 1-(5'-Phosphoribosyl)-5-amino-4-imidazolecarboxamide + L-Glutamate (R04558, EC 4.3.2.10). Catalysed by imidazole glycerol-phosphate synthase subunit HisF: hisF (J4P68_0019395); imidazole glycerol-phosphate synthase subunit HisH: hisH (J4P68_0019385).
6) D-erythro-1-(Imidazol-4-yl)glycerol 3-phosphate => 3-(Imidazol-4-yl)-2-oxopropyl phosphate. D-erythro-1-(Imidazol-4-yl)glycerol 3-phosphate <=> 3-(Imidazol-4-yl)-2-oxopropyl phosphate + H2O (R03457, EC 4.2.1.19). Catalysed by imidazoleglycerol-phosphate dehydratase: hisB (J4P68_0019375).
7) 3-(Imidazol-4-yl)-2-oxopropyl phosphate => L-Histidinol phosphate. L-Histidinol phosphate + 2-Oxoglutarate <=> 3-(Imidazol-4-yl)-2-oxopropyl phosphate + L-Glutamate (R03243, EC 2.6.1.9). Catalysed by histidinol-phosphate aminotransferase: hisC (J4P68_0010445), hisC (J4P68_0014650).
8) L-Histidinol phosphate => L-Histidinol. L-Histidinol phosphate + H2O <=> L-Histidinol + Orthophosphate (R03013, EC 3.1.3.15). Catalysed by histidinol-phosphatase: hisN (J4P68_0012915), hisN (J4P68_0035085).
9) L-Histidinol => L-Histidinal. L-Histidinol + NAD+ <=> L-Histidinal + NADH + H+ (R03012, EC 1.1.1.23). Catalysed by histidinol dehydrogenase: hisD (J4P68_0015400).
10) L-Histidinal => L-Histidine. L-Histidinal + H2O + NAD+ <=> L-Histidine + NADH + H+ (R01163, EC 1.1.1.23). Catalysed by histidinol dehydrogenase: hisD.

## Shikimate pathway, phosphoenolpyruvate + erythrose-4P => chorismate (module M00022, complete in this genome)
1) Phosphoenolpyruvate + D-Erythrose 4-phosphate => 2-Dehydro-3-deoxy-D-arabino-heptonate 7-phosphate. Phosphoenolpyruvate + D-Erythrose 4-phosphate + H2O <=> 2-Dehydro-3-deoxy-D-arabino-heptonate 7-phosphate + Orthophosphate (R01826, EC 2.5.1.54). Catalysed by 3-deoxy-7-phosphoheptulonate synthase: J4P68_0035310, J4P68_0038410.
2) 2-Dehydro-3-deoxy-D-arabino-heptonate 7-phosphate => 3-Dehydroquinate. 2-Dehydro-3-deoxy-D-arabino-heptonate 7-phosphate <=> 3-Dehydroquinate + Orthophosphate (R03083, EC 4.2.3.4). Catalysed by 3-dehydroquinate synthase: aroB (J4P68_0021310).
3) 3-Dehydroquinate => 3-Dehydroshikimate. 3-Dehydroquinate <=> 3-Dehydroshikimate + H2O (R03084, EC 4.2.1.10). Catalysed by 3-dehydroquinate dehydratase II: aroQ (J4P68_0038025).
4) 3-Dehydroshikimate => Shikimate. Shikimate + NADP+ <=> 3-Dehydroshikimate + NADPH + H+ (R02413, EC 1.1.1.25). Catalysed by shikimate dehydrogenase: J4P68_0026835.
5) Shikimate => Shikimate 3-phosphate. ATP + Shikimate <=> ADP + Shikimate 3-phosphate (R02412, EC 2.7.1.71). Catalysed by shikimate kinase: J4P68_0021305.
6) Shikimate 3-phosphate => 5-O-(1-Carboxyvinyl)-3-phosphoshikimate. Phosphoenolpyruvate + Shikimate 3-phosphate <=> Orthophosphate + 5-O-(1-Carboxyvinyl)-3-phosphoshikimate (R03460, EC 2.5.1.19). Catalysed by 3-phosphoshikimate 1-carboxyvinyltransferase: aroA (J4P68_0019885).
7) 5-O-(1-Carboxyvinyl)-3-phosphoshikimate => Chorismate. 5-O-(1-Carboxyvinyl)-3-phosphoshikimate <=> Chorismate + Orthophosphate (R01714, EC 4.2.3.5). Catalysed by chorismate synthase: aroC (J4P68_0030150).

## Tryptophan biosynthesis, chorismate => tryptophan (module M00023, complete in this genome)
1) Chorismate => Anthranilate. Chorismate + Ammonia <=> Anthranilate + Pyruvate + H2O (R00985, EC 4.1.3.27). Catalysed by anthranilate synthase: J4P68_0029145. Alternatively: Chorismate + L-Glutamine <=> Anthranilate + Pyruvate + L-Glutamate (R00986, EC 4.1.3.27). Catalysed by anthranilate synthase: J4P68_0029145.
2) Anthranilate => N-(5-Phospho-D-ribosyl)anthranilate. N-(5-Phospho-D-ribosyl)anthranilate + Diphosphate <=> Anthranilate + 5-Phospho-alpha-D-ribose 1-diphosphate (R01073, EC 2.4.2.18). Catalysed by anthranilate phosphoribosyltransferase: trpD (J4P68_0000680), trpD (J4P68_0025400).
3) N-(5-Phospho-D-ribosyl)anthranilate <=> 1-(2-Carboxyphenylamino)-1-deoxy-D-ribulose 5-phosphate (R03509, EC 5.3.1.24). Catalysed by phosphoribosylanthranilate isomerase: J4P68_0019920.
4) 1-(2-Carboxyphenylamino)-1-deoxy-D-ribulose 5-phosphate => Indoleglycerol phosphate. 1-(2-Carboxyphenylamino)-1-deoxy-D-ribulose 5-phosphate <=> Indoleglycerol phosphate + CO2 + H2O (R03508, EC 4.1.1.48). Catalysed by indole-3-glycerol phosphate synthase: trpC (J4P68_0000685).
5) Indoleglycerol phosphate => L-Tryptophan. L-Serine + Indoleglycerol phosphate <=> L-Tryptophan + D-Glyceraldehyde 3-phosphate + H2O (R02722, EC 4.2.1.20). Catalysed by tryptophan synthase alpha chain: trpA (J4P68_0019930); tryptophan synthase beta chain: trpB (J4P68_0019925).

## Ornithine biosynthesis, glutamate => ornithine (module M00028, complete in this genome)
1) L-Glutamate => N-Acetyl-L-glutamate. Acetyl-CoA + L-Glutamate <=> CoA + N-Acetyl-L-glutamate (R00259, EC 2.3.1.1). Catalysed by glutamate N-acetyltransferase / amino-acid N-acetyltransferase: argJ (J4P68_0021180).
2) N-Acetyl-L-glutamate => N-Acetyl-L-glutamate 5-phosphate. ATP + N-Acetyl-L-glutamate <=> ADP + N-Acetyl-L-glutamate 5-phosphate (R02649, EC 2.7.2.8). Catalysed by acetylglutamate kinase: argB (J4P68_0016600).
3) N-Acetyl-L-glutamate 5-phosphate => N-Acetyl-L-glutamate 5-semialdehyde. N-Acetyl-L-glutamate 5-semialdehyde + Orthophosphate + NADP+ <=> N-Acetyl-L-glutamate 5-phosphate + NADPH + H+ (R03443, EC 1.2.1.38). Catalysed by N-acetyl-gamma-glutamyl-phosphate reductase: argC (J4P68_0038285), argC (J4P68_0038295).
4) N-Acetyl-L-glutamate 5-semialdehyde => N-Acetylornithine. N-Acetylornithine + 2-Oxoglutarate <=> N-Acetyl-L-glutamate 5-semialdehyde + L-Glutamate (R02283, EC 2.6.1.11). Catalysed by acetylornithine/N-succinyldiaminopimelate aminotransferase: J4P68_0015665, J4P68_0039280.
5) N-Acetylornithine => L-Ornithine. N-Acetylornithine + H2O <=> Acetate + L-Ornithine (R00669, EC 3.5.1.16). Catalysed by acetylornithine deacetylase: argE (J4P68_0003305), J4P68_0004705, J4P68_0009835, J4P68_0037455. Alternatively: N-Acetylornithine + L-Glutamate <=> L-Ornithine + N-Acetyl-L-glutamate (R02282, EC 2.3.1.35). Catalysed by glutamate N-acetyltransferase / amino-acid N-acetyltransferase: argJ.

## Glycolysis, core module involving three-carbon compounds (module M00002, complete in this genome)
1) Glycerone phosphate <=> D-Glyceraldehyde 3-phosphate. D-Glyceraldehyde 3-phosphate <=> Glycerone phosphate (R01015, EC 5.3.1.1). Catalysed by triosephosphate isomerase (TIM): tpiA (J4P68_0000670).
2) D-Glyceraldehyde 3-phosphate <=> 3-Phospho-D-glyceroyl phosphate. D-Glyceraldehyde 3-phosphate + Orthophosphate + NAD+ <=> 3-Phospho-D-glyceroyl phosphate + NADH + H+ (R01061, EC 1.2.1.12). Catalysed by glyceraldehyde 3-phosphate dehydrogenase (phosphorylating): gap (J4P68_0013365).
3) 3-Phospho-D-glyceroyl phosphate <=> 3-Phospho-D-glycerate. ATP + 3-Phospho-D-glycerate <=> ADP + 3-Phospho-D-glyceroyl phosphate (R01512, EC 2.7.2.3). Catalysed by phosphoglycerate kinase: J4P68_0013370.
4) 3-Phospho-D-glycerate <=> 2-Phospho-D-glycerate. 2-Phospho-D-glycerate <=> 3-Phospho-D-glycerate (R01518, EC 5.4.2.11). Catalysed by 2,3-bisphosphoglycerate-dependent phosphoglycerate mutase: J4P68_0019530.
5) 2-Phospho-D-glycerate <=> Phosphoenolpyruvate. 2-Phospho-D-glycerate <=> Phosphoenolpyruvate + H2O (R00658, EC 4.2.1.11). Catalysed by enolase 1/2/3: eno (J4P68_0000595).
6) Phosphoenolpyruvate => Pyruvate. ATP + Pyruvate <=> ADP + Phosphoenolpyruvate (R00200, EC 2.7.1.40). Catalysed by pyruvate kinase: pyk (J4P68_0003605), pyk (J4P68_0014235).

## Pentose phosphate pathway, non-oxidative phase, fructose-6P => ribose-5P (module M00007, complete in this genome)
1) D-Fructose 6-phosphate + D-Glyceraldehyde 3-phosphate <=> D-Erythrose 4-phosphate + D-Xylulose 5-phosphate (R01067, EC 2.2.1.1). Catalysed by transketolase: tkt (J4P68_0013360), tkt (J4P68_0033470).
2) D-Erythrose 4-phosphate + D-Fructose 6-phosphate <=> Sedoheptulose 7-phosphate + D-Glyceraldehyde 3-phosphate. Sedoheptulose 7-phosphate + D-Glyceraldehyde 3-phosphate <=> D-Erythrose 4-phosphate + D-Fructose 6-phosphate (R08575, EC 2.2.1.2). Catalysed by transaldolase / glucose-6-phosphate isomerase: J4P68_0009440.
3) Sedoheptulose 7-phosphate + D-Glyceraldehyde 3-phosphate <=> D-Ribose 5-phosphate + D-Xylulose 5-phosphate (R01641, EC 2.2.1.1). Catalysed by transketolase: tkt.
4) D-Xylulose 5-phosphate <=> D-Ribulose 5-phosphate. D-Ribulose 5-phosphate <=> D-Xylulose 5-phosphate (R01529, EC 5.1.3.1). Catalysed by ribulose-phosphate 3-epimerase: rpe (J4P68_0005210).
5) D-Ribulose 5-phosphate <=> D-Ribose 5-phosphate. D-Ribose 5-phosphate <=> D-Ribulose 5-phosphate (R01056, EC 5.3.1.6). Catalysed by ribose 5-phosphate isomerase A: rpiA (J4P68_0035265).

## Serine biosynthesis, glycerate-3P => serine (module M00020, complete in this genome)
1) 3-Phospho-D-glycerate <=> 3-Phosphonooxypyruvate. 3-Phospho-D-glycerate + NAD+ <=> 3-Phosphonooxypyruvate + NADH + H+ (R01513, EC 1.1.1.95). Catalysed by D-3-phosphoglycerate dehydrogenase / 2-oxoglutarate reductase: J4P68_0008320, serA (J4P68_0026900), J4P68_0026995, J4P68_0028735, serA (J4P68_0029580), J4P68_0031755, J4P68_0033295, J4P68_0039355.
2) 3-Phosphonooxypyruvate <=> O-Phospho-L-serine. O-Phospho-L-serine + 2-Oxoglutarate <=> 3-Phosphonooxypyruvate + L-Glutamate (R04173, EC 2.6.1.52). Catalysed by phosphoserine aminotransferase: J4P68_0026895.
3) O-Phospho-L-serine => L-Serine. O-Phospho-L-serine + H2O <=> L-Serine + Orthophosphate (R00582, EC 3.1.3.3). Catalysed by phosphoserine phosphatase: serB (J4P68_0008170).

## Citrate cycle, first carbon oxidation, oxaloacetate => 2-oxoglutarate (module M00010, complete in this genome)
1) Oxaloacetate + Acetyl-CoA => Citrate. Citrate + CoA <=> Acetyl-CoA + H2O + Oxaloacetate (R00351, EC 2.3.3.1). Catalysed by citrate synthase: gltA (J4P68_0000800), J4P68_0021335, J4P68_0021340.
2) Citrate => Isocitrate. Citrate <=> cis-Aconitate + H2O (R01325, EC 4.2.1.3). Catalysed by aconitate hydratase A / 2-methylisocitrate dehydratase: acnA (J4P68_0018300). Then: Isocitrate <=> cis-Aconitate + H2O (R01900, EC 4.2.1.3). Catalysed by aconitate hydratase A / 2-methylisocitrate dehydratase: acnA. Alternatively: Citrate <=> Isocitrate (R01324, EC 4.2.1.3). Catalysed by aconitate hydratase A / 2-methylisocitrate dehydratase: acnA.
3) Isocitrate => 2-Oxoglutarate. Isocitrate + NADP+ <=> Oxalosuccinate + NADPH + H+ (R01899, EC 1.1.1.42). Catalysed by isocitrate dehydrogenase: J4P68_0005525. Then: Oxalosuccinate <=> 2-Oxoglutarate + CO2 (R00268, EC 1.1.1.42). Catalysed by isocitrate dehydrogenase: J4P68_0005525. Alternatively: Isocitrate + NADP+ <=> 2-Oxoglutarate + CO2 + NADPH + H+ (R00267, EC 1.1.1.42). Catalysed by isocitrate dehydrogenase: J4P68_0005525.

## Proline biosynthesis, glutamate => proline (module M00015, complete in this genome)
1) L-Glutamate => L-Glutamyl 5-phosphate. ATP + L-Glutamate <=> ADP + L-Glutamyl 5-phosphate (R00239, EC 2.7.2.11). Catalysed by glutamate 5-kinase: proB (J4P68_0018105).
2) L-Glutamyl 5-phosphate => L-Glutamate 5-semialdehyde. L-Glutamate 5-semialdehyde + Orthophosphate + NADP+ <=> L-Glutamyl 5-phosphate + NADPH + H+ (R03313, EC 1.2.1.41). Catalysed by glutamate-5-semialdehyde dehydrogenase: J4P68_0018110.
3) L-Glutamate 5-semialdehyde => (S)-1-Pyrroline-5-carboxylate. L-Glutamate 5-semialdehyde <=> (S)-1-Pyrroline-5-carboxylate + H2O (R03314). Non-enzymatic.
4) (S)-1-Pyrroline-5-carboxylate => L-Proline. L-Proline + NADP+ <=> (S)-1-Pyrroline-5-carboxylate + NADPH + H+ (R01251, EC 1.5.1.2). Catalysed by pyrroline-5-carboxylate reductase: proC (J4P68_0011780).

## Arginine biosynthesis, ornithine => arginine (module M00844, complete in this genome)
1) Carbamoyl phosphate + L-Ornithine => L-Citrulline. Carbamoyl phosphate + L-Ornithine <=> Orthophosphate + L-Citrulline (R01398, EC 2.1.3.3). Catalysed by ornithine carbamoyltransferase: argF (J4P68_0015660).
2) L-Citrulline + L-Aspartate => N-(L-Arginino)succinate. ATP + L-Citrulline + L-Aspartate <=> AMP + Diphosphate + N-(L-Arginino)succinate (R01954, EC 6.3.4.5). Catalysed by argininosuccinate synthase: argG (J4P68_0018660).
3) N-(L-Arginino)succinate => L-Arginine + Fumarate. N-(L-Arginino)succinate <=> Fumarate + L-Arginine (R01086, EC 4.3.2.1). Catalysed by argininosuccinate lyase: argH (J4P68_0014765).

## Cysteine biosynthesis, serine => cysteine (module M00021, complete in this genome)
1) L-Serine => O-Acetyl-L-serine. L-Serine + Acetyl-CoA <=> O-Acetyl-L-serine + CoA (R00586, EC 2.3.1.30). Catalysed by serine O-acetyltransferase: cysE (J4P68_0004580), J4P68_0013145.
2) O-Acetyl-L-serine + Hydrogen sulfide => L-Cysteine. O-Acetyl-L-serine + Hydrogen sulfide <=> L-Cysteine + Acetate (R00897, EC 2.5.1.47). Catalysed by cysteine synthase: cysK (J4P68_0038995), J4P68_0040075.

## Methionine biosynthesis, aspartate => homoserine => methionine (module M00017, partly present)
1) L-Aspartate => 4-Phospho-L-aspartate. Reaction R00480 (J4P68_0000985, J4P68_0021115), as in step 1 of module M00016.
2) 4-Phospho-L-aspartate => L-Aspartate 4-semialdehyde. Reaction R02291 (J4P68_0018500, J4P68_0038965), as in step 2 of module M00016.
3) L-Aspartate 4-semialdehyde => L-Homoserine. L-Homoserine + NAD+ <=> L-Aspartate 4-semialdehyde + NADH + H+ (R01773, EC 1.1.1.3). Catalysed by homoserine dehydrogenase: J4P68_0038320. Alternatively: L-Homoserine + NADP+ <=> L-Aspartate 4-semialdehyde + NADPH + H+ (R01775, EC 1.1.1.3). Catalysed by homoserine dehydrogenase: J4P68_0038320.
4) L-Homoserine => O-Succinyl-L-homoserine. Succinyl-CoA + L-Homoserine <=> CoA + O-Succinyl-L-homoserine (R01777, EC 2.3.1.46). Catalysed by homoserine O-acetyltransferase/O-succinyltransferase: J4P68_0014640, J4P68_0020275, J4P68_0028560, J4P68_0033915.
5) O-Succinyl-L-homoserine => L-Cystathionine. Reaction R03260. No gene is listed for this step.
6) From the product of step 3: L-Homoserine => O-Phospho-L-homoserine. Reaction R01771. No gene is listed for this step.
7) O-Phospho-L-homoserine => L-Cystathionine. Reaction R13363. No gene is listed for this step.
8) L-Cystathionine => L-Homocysteine. L-Cystathionine + H2O <=> L-Homocysteine + Ammonia + Pyruvate (R01286, EC 4.4.1.13). Catalysed by cysteine-S-conjugate beta-lyase: metC (J4P68_0040100).
9) L-Homocysteine => L-Methionine. 5-Methyltetrahydrofolate + L-Homocysteine <=> Tetrahydrofolate + L-Methionine (R00946, EC 2.1.1.13). Catalysed by 5-methyltetrahydrofolate--homocysteine methyltransferase: metH (J4P68_0023195). Alternatively: 5-Methyltetrahydropteroyltri-L-glutamate + L-Homocysteine <=> Tetrahydropteroyltri-L-glutamate + L-Methionine (R04405, EC 2.1.1.14). Catalysed by 5-methyltetrahydropteroyltriglutamate--homocysteine methyltransferase: J4P68_0004765.

## Isoleucine biosynthesis, pyruvate => 2-oxobutanoate (module M00535, partly present)
1) Pyruvate => (R)-2-Methylmalate. Reaction R07399. No gene is listed for this step.
2) (R)-2-Methylmalate => 2-Methylmaleate. (R)-2-Methylmalate <=> 2-Methylmaleate + H2O (R03896, EC 4.2.1.35). Catalysed by 3-isopropylmalate/(R)-2-methylmalate dehydratase large subunit: leuC (J4P68_0018425), leuC (J4P68_0028490); 3-isopropylmalate/(R)-2-methylmalate dehydratase small subunit: leuD (J4P68_0018465), leuD (J4P68_0028495).
3) 2-Methylmaleate => D-erythro-3-Methylmalate. 2-Methylmaleate + H2O <=> D-erythro-3-Methylmalate (R03898, EC 4.2.1.35). Catalysed by 3-isopropylmalate/(R)-2-methylmalate dehydratase large subunit: leuC; 3-isopropylmalate/(R)-2-methylmalate dehydratase small subunit: leuD.
4) D-erythro-3-Methylmalate => 2-Oxobutanoate. 2-Oxobutanoate + CO2 + NADH + H+ <=> D-erythro-3-Methylmalate + NAD+ (R00994, EC 1.1.1.85). Catalysed by 3-isopropylmalate dehydrogenase: leuB (J4P68_0018515), leuB (J4P68_0028500), J4P68_0031110.

## Formaldehyde assimilation, ribulose monophosphate pathway (module M00345, partly present)
1) D-Ribulose 5-phosphate + Formaldehyde <=> D-arabino-Hex-3-ulose 6-phosphate. Reaction R05338. No gene is listed for this step.
2) D-arabino-Hex-3-ulose 6-phosphate <=> D-Fructose 6-phosphate. Reaction R05339. No gene is listed for this step.
3) D-Fructose 6-phosphate <=> D-Fructose 1,6-bisphosphate. ATP + D-Fructose 6-phosphate <=> ADP + D-Fructose 1,6-bisphosphate (R00756, EC 2.7.1.11). Catalysed by ATP-dependent phosphofructokinase / diphosphate-dependent phosphofructokinase: J4P68_0034595.
4) D-Fructose 1,6-bisphosphate <=> D-Glyceraldehyde 3-phosphate. D-Fructose 1,6-bisphosphate <=> Glycerone phosphate + D-Glyceraldehyde 3-phosphate (R01068, EC 4.1.2.13). Catalysed by fructose-bisphosphate aldolase, class I: J4P68_0013380; fructose-bisphosphate aldolase, class II: fba (J4P68_0013375), fba (J4P68_0033475).

## Further reactions
  N-Acetyl-L-citrulline => L-Citrulline. N-Acetyl-L-citrulline + H2O <=> Acetate + L-Citrulline (R09107, EC 3.5.1.16). Catalysed by acetylornithine deacetylase: argE, J4P68_0004705, J4P68_0009835, J4P68_0037455.
  L-Threonine => 2-Oxobutanoate. L-Threonine <=> 2-Oxobutanoate + Ammonia (R00996, EC 4.3.1.19). Catalysed by threonine dehydratase: J4P68_0006375, J4P68_0008155, ilvA (J4P68_0009870), J4P68_0020505, J4P68_0035545.
  L-Methionine => S-Adenosyl-L-methionine. Orthophosphate + Diphosphate + S-Adenosyl-L-methionine <=> ATP + L-Methionine + H2O (R00177, EC 2.5.1.6). Catalysed by S-adenosylmethionine synthetase: metK (J4P68_0006570).
  L-Arginine => L-Ornithine + Urea. L-Arginine + H2O <=> L-Ornithine + Urea (R00551, EC 3.5.3.1). Catalysed by arginase: rocF (J4P68_0016085).
  O-Phospho-L-homoserine => L-Threonine. O-Phospho-L-homoserine + H2O <=> L-Threonine + Orthophosphate (R01466, EC 4.2.3.1). Catalysed by threonine synthase: J4P68_0000535, thrC (J4P68_0015565), J4P68_0017925.
  Prephenate => Phenylpyruvate. Prephenate <=> Phenylpyruvate + H2O + CO2 (R01373, EC 4.2.1.51, 4.2.1.91). Catalysed by cyclohexadienyl dehydratase: J4P68_0039340; prephenate dehydratase: J4P68_0023210.
  Phenylpyruvate => L-Phenylalanine. L-Phenylalanine + 2-Oxoglutarate <=> Phenylpyruvate + L-Glutamate (R00694, EC 2.6.1.1, 2.6.1.9). Catalysed by aspartate aminotransferase: J4P68_0014805, J4P68_0026800; histidinol-phosphate aminotransferase: hisC.
  Prephenate => 3-(4-Hydroxyphenyl)pyruvate. Prephenate + NAD+ <=> 3-(4-Hydroxyphenyl)pyruvate + CO2 + NADH + H+ (R01728, EC 1.3.1.12). Catalysed by cyclohexadieny/prephenate dehydrogenase: J4P68_0014655.
  3-(4-Hydroxyphenyl)pyruvate => L-Tyrosine. L-Tyrosine + 2-Oxoglutarate <=> 3-(4-Hydroxyphenyl)pyruvate + L-Glutamate (R00734, EC 2.6.1.1, 2.6.1.9). Catalysed by aspartate aminotransferase: J4P68_0014805, J4P68_0026800; histidinol-phosphate aminotransferase: hisC.
  L-Arogenate => L-Tyrosine. L-Arogenate + NAD+ <=> L-Tyrosine + CO2 + NADH + H+ (R00732, EC 1.3.1.43). Catalysed by cyclohexadieny/prephenate dehydrogenase: J4P68_0014655.
  L-Arogenate => L-Phenylalanine. L-Arogenate <=> L-Phenylalanine + H2O + CO2 (R00691, EC 4.2.1.51, 4.2.1.91). Catalysed by cyclohexadienyl dehydratase: J4P68_0039340; prephenate dehydratase: J4P68_0023210.
  D-Ribose 5-phosphate => 5-Phospho-alpha-D-ribose 1-diphosphate. ATP + D-Ribose 5-phosphate <=> AMP + 5-Phospho-alpha-D-ribose 1-diphosphate (R01049, EC 2.7.6.1). Catalysed by ribose-phosphate pyrophosphokinase: J4P68_0011760, J4P68_0035035.
  3-Methyl-2-oxobutanoic acid => alpha-Isopropylmalate. alpha-Isopropylmalate + CoA <=> Acetyl-CoA + 3-Methyl-2-oxobutanoic acid + H2O (R01213, EC 2.3.3.13). Catalysed by 2-isopropylmalate synthase: J4P68_0007910, cimA (J4P68_0035345).
  alpha-Isopropylmalate => (2R,3S)-3-Isopropylmalate. (2R,3S)-3-Isopropylmalate <=> alpha-Isopropylmalate (R10170, EC 4.2.1.33). Catalysed by 3-isopropylmalate/(R)-2-methylmalate dehydratase large subunit: leuC; 3-isopropylmalate/(R)-2-methylmalate dehydratase small subunit: leuD.
  (2R,3S)-3-Isopropylmalate => 4-Methyl-2-oxopentanoate. (2R,3S)-3-Isopropylmalate + NAD+ <=> 4-Methyl-2-oxopentanoate + CO2 + NADH + H+ (R10052, EC 1.1.1.85). Catalysed by 3-isopropylmalate dehydrogenase: leuB, J4P68_0031110.
  L-Aspartate <=> Oxaloacetate. L-Aspartate + 2-Oxoglutarate <=> Oxaloacetate + L-Glutamate (R00355, EC 2.6.1.1). Catalysed by aspartate aminotransferase: J4P68_0014805, J4P68_0026800.
  L-Aspartate => L-Asparagine. ATP + L-Aspartate + L-Glutamine + H2O <=> AMP + Diphosphate + L-Asparagine + L-Glutamate (R00578, EC 6.3.5.4). Catalysed by asparagine synthase (glutamine-hydrolysing): asnB (J4P68_0006740), asnB (J4P68_0006815), asnB (J4P68_0006850), asnB (J4P68_0006900), J4P68_0024100, J4P68_0040860.
  L-Glutamate => L-Glutamine. ATP + L-Glutamate + Ammonia <=> ADP + Orthophosphate + L-Glutamine (R00253, EC 6.3.1.2). Catalysed by glutamine synthetase: glnA (J4P68_0001310), J4P68_0015805, J4P68_0036430, J4P68_0037525.
  L-Glutamine => L-Glutamate. 2 L-Glutamate + NADP+ <=> L-Glutamine + 2-Oxoglutarate + NADPH + H+ (R00114, EC 1.4.1.13). Catalysed by glutamate synthase (NADPH) large chain: gltB (J4P68_0012970); glutamate synthase (NADPH) small chain: J4P68_0012975.
  L-Threonine <=> Glycine. L-Threonine <=> Glycine + Acetaldehyde (R00751, EC 4.1.2.48). Catalysed by threonine aldolase: J4P68_0005295.
  Glycine <=> L-Serine. 5,10-Methylenetetrahydrofolate + Glycine + H2O <=> Tetrahydrofolate + L-Serine (R00945, EC 2.1.2.1). Catalysed by glycine hydroxymethyltransferase: J4P68_0001670, J4P68_0010805.
  L-Serine => Pyruvate. L-Serine <=> Pyruvate + Ammonia (R00220, EC 4.3.1.17, 4.3.1.19). Catalysed by L-serine dehydratase: J4P68_0017485; threonine dehydratase: J4P68_0006375, J4P68_0008155, ilvA, J4P68_0020505, J4P68_0035545.
  (S)-1-Pyrroline-5-carboxylate => L-Proline. L-Proline + NAD+ <=> (S)-1-Pyrroline-5-carboxylate + NADH + H+ (R01248, EC 1.5.1.2). Catalysed by pyrroline-5-carboxylate reductase: proC.
  O-Phospho-L-serine => L-Cysteine. O-Phospho-L-serine + Hydrogen sulfide <=> L-Cysteine + Orthophosphate (R07274, EC 2.5.1.47). Catalysed by cysteine synthase: cysK, J4P68_0040075.
  L-Histidinol => L-Histidine. L-Histidinol + 2 NAD+ + H2O <=> L-Histidine + 2 NADH + 2 H+ (R01158, EC 1.1.1.23). Catalysed by histidinol dehydrogenase: hisD.
  L-Leucine <=> 4-Methyl-2-oxopentanoate. L-Leucine + 2-Oxoglutarate <=> 4-Methyl-2-oxopentanoate + L-Glutamate (R01090, EC 2.6.1.42). Catalysed by branched-chain amino acid aminotransferase: J4P68_0011800.

## Modules complete in this genome
  Valine/isoleucine biosynthesis, pyruvate => valine / 2-oxobutanoate => isoleucine (M00019)
  Serine biosynthesis, glycerate-3P => serine (M00020)
  Cysteine biosynthesis, serine => cysteine (M00021)
  Shikimate pathway, phosphoenolpyruvate + erythrose-4P => chorismate (M00022)
  Tryptophan biosynthesis, chorismate => tryptophan (M00023)
  Histidine biosynthesis, PRPP => histidine (M00026)
  Ornithine biosynthesis, glutamate => ornithine (M00028)
  Citrate cycle, first carbon oxidation, oxaloacetate => 2-oxoglutarate (M00010)
  Glycolysis, core module involving three-carbon compounds (M00002)
  PRPP biosynthesis, ribose-5P => PRPP (M00005)
  Pentose phosphate pathway, non-oxidative phase, fructose-6P => ribose-5P (M00007)
  Proline biosynthesis, glutamate => proline (M00015)
  Lysine biosynthesis, succinyl-DAP pathway, aspartate => lysine (M00016)
  Isoleucine biosynthesis, threonine => 2-oxobutanoate => isoleucine (M00570)
  Leucine biosynthesis, 2-oxoisovalerate => 2-oxoisocaproate (M00432)
  Arginine biosynthesis, ornithine => arginine (M00844)
